One subsystem of Lactobacillus rhamnosus strain Lrh15 (Tjmoutinho/Lactobacillus), a genome-scale metabolic model of Lacticaseibacillus rhamnosus: 6 reactions and 6 genes.
The model file names no subsystems; reactions are grouped by the subsystem or pathway that their identifiers have in BiGG, VMH, KEGG or MetaCyc, so a group may be only a fragment of its pathway.

1. 1D-myo-Inositol 1-phosphate phosphohydrolase, EC 3.1.3.25
   H2O + Inositol 1-phosphate => Phosphate + L-Inositol  (cytosol)
   Genes: 47715_._147_._peg_._1919

2. ATP:1D-myo-inositol-1,3,4,6-tetrakisphosphate 5-phosphotransferase, EC 2.7.1.140
   ATP + Inositol 1,3,4,6-tetrakisphosphate <=> ADP + Inositol 1,3,4,5,6-pentakisphosphate  (cytosol)
   Genes: 47715_._147_._peg_._1373 or 47715_._147_._peg_._295

3. 1D-myo-Inositol 4-phosphate phosphohydrolase, EC 3.1.3.25
   H2O + Inositol 4-phosphate => Phosphate + L-Inositol  (cytosol)
   Genes: 47715_._147_._peg_._1919

4. 2,4,6/3,5-Pentahydroxycyclohexanone hydro-lyase, EC 4.2.1.44
   2-Inosose => H2O + DKDI  (cytosol)
   Genes: 47715_._147_._peg_._888

5. 3D-(3,5/4)-Trihydroxycyclohexane-1,2-dione acylhydrolase (decyclizing), EC 3.7.1.-, 3.7.1.22
   H2O + DKDI => H+ + 5-Deoxy glucuronic acid  (cytosol)
   Genes: 47715_._147_._peg_._891

6. 5-Deoxy-glucuranate isomerase, EC 5.3.1.-
   5-Deoxy glucuronic acid <=> DKH  (cytosol)
   Genes: 47715_._147_._peg_._893

Genes: 47715_._147_._peg_._1919, 47715_._147_._peg_._1373, 47715_._147_._peg_._295, 47715_._147_._peg_._893, 47715_._147_._peg_._888, 47715_._147_._peg_._891

Subsystem: Inositol phosphate metabolism